ecoli_k12-draft (kshitijtandon/fisabio-gapseq-workshop): 5,6-dimethylbenzimidazole biosynthesis I (aerobic)
Organism: an organism or community that the file does not name
3 reactions and 4 genes.

1. ATP:riboflavin 5'-phosphotransferase, EC 2.7.1.26
   Riboflavin + ATP -> H+ + ADP + FMN  (cytosol)
   Genes: NP_414566.1
   KEGG R00549; MetaNetX MNXR103429

2. FMNH2:NAD+ oxidoreductase, EC 1.5.1.39
   2 H+ + NADH + FMN -> NAD + FMNH2  (cytosol)
   Genes: NP_415527.4 or NP_418286.1
   KEGG R05705; MetaNetX MNXR99607

3. FMNH2:NADP+ oxidoreductase, EC 1.5.1.39
   2 H+ + NADPH + FMN -> NADP + FMNH2  (cytosol)
   Genes: NP_415457.1 or NP_418286.1
   KEGG R05706; MetaNetX MNXR99597